Carbon metabolism - Mixta hanseatica
KEGG pathway mhan01200
Organism: Mixta hanseatica (Prokaryotes > Bacteria > Enterobacteria > Mixta)
The steps and any description are KEGG's general ones. This genome's genes are matched to them by orthology.
Only part of this genome's gene assignments is listed here.
Class: Pathway map

[Pentose phosphate pathway (Pentose phosphate cycle) (module M00004, complete in this genome)]
Step 1: beta-D-Glucose 6-phosphate => D-Glucono-1,5-lactone 6-phosphate. beta-D-Glucose 6-phosphate + NADP+ <=> D-Glucono-1,5-lactone 6-phosphate + NADPH + H+ (R02736, EC 1.1.1.363, 1.1.1.49). Catalysed by glucose-6-phosphate 1-dehydrogenase: zwf (K6958_11920). Alternatively: beta-D-Glucose 6-phosphate + NAD+ <=> D-Glucono-1,5-lactone 6-phosphate + NADH + H+ (R10907, EC 1.1.1.363). Catalysed by glucose-6-phosphate 1-dehydrogenase: zwf.
Step 2: D-Glucono-1,5-lactone 6-phosphate => 6-Phospho-D-gluconate. D-Glucono-1,5-lactone 6-phosphate + H2O <=> 6-Phospho-D-gluconate (R02035, EC 3.1.1.31). Catalysed by 6-phosphogluconolactonase: pgl (K6958_07055), K6958_17750.
Step 3: 6-Phospho-D-gluconate => D-Ribulose 5-phosphate. 6-Phospho-D-gluconate + NADP+ <=> D-Ribulose 5-phosphate + CO2 + NADPH + H+ (R01528, EC 1.1.1.44). Catalysed by 6-phosphogluconate dehydrogenase: gndA (K6958_13105). Alternatively: 6-Phospho-D-gluconate + NAD+ <=> D-Ribulose 5-phosphate + CO2 + NADH + H+ (R10221, EC 1.1.1.343). Catalysed by 6-phosphogluconate dehydrogenase: gndA.
Step 4: D-Ribulose 5-phosphate <=> D-Xylulose 5-phosphate (R01529, EC 5.1.3.1). Catalysed by ribulose-phosphate 3-epimerase: rpe (K6958_01740).
Step 5: From the product of step 3: D-Ribulose 5-phosphate <=> D-Ribose 5-phosphate. D-Ribose 5-phosphate <=> D-Ribulose 5-phosphate (R01056, EC 5.3.1.6). Catalysed by ribose 5-phosphate isomerase A: rpiA (K6958_16875).
Step 6: D-Ribose 5-phosphate + D-Xylulose 5-phosphate <=> Sedoheptulose 7-phosphate + D-Glyceraldehyde 3-phosphate. Sedoheptulose 7-phosphate + D-Glyceraldehyde 3-phosphate <=> D-Ribose 5-phosphate + D-Xylulose 5-phosphate (R01641, EC 2.2.1.1). Catalysed by transketolase: tkt (K6958_14670), tkt (K6958_16920).
Step 7: Sedoheptulose 7-phosphate + D-Glyceraldehyde 3-phosphate <=> D-Erythrose 4-phosphate + D-Fructose 6-phosphate (R08575, EC 2.2.1.2). Catalysed by transaldolase: tal (K6958_03670), tal (K6958_14665).
Step 8: D-Erythrose 4-phosphate + D-Xylulose 5-phosphate <=> D-Fructose 6-phosphate + D-Glyceraldehyde 3-phosphate. D-Fructose 6-phosphate + D-Glyceraldehyde 3-phosphate <=> D-Erythrose 4-phosphate + D-Xylulose 5-phosphate (R01067, EC 2.2.1.1). Catalysed by transketolase: tkt.
Step 9: D-Fructose 6-phosphate <=> alpha-D-Glucose 6-phosphate. alpha-D-Glucose 6-phosphate <=> D-Fructose 6-phosphate (R13199, EC 5.3.1.9). Catalysed by glucose-6-phosphate isomerase: pgi (K6958_18645).
Step 10: alpha-D-Glucose 6-phosphate <=> beta-D-Glucose 6-phosphate (R02739, EC 5.3.1.9). Catalysed by glucose-6-phosphate isomerase: pgi.

[Glycolysis (Embden-Meyerhof pathway), glucose => pyruvate (module M00001, complete in this genome)]
Step 1: alpha-D-Glucose => alpha-D-Glucose 6-phosphate. ATP + alpha-D-Glucose <=> ADP + alpha-D-Glucose 6-phosphate (R01786, EC 2.7.1.2). Catalysed by glucokinase: glk (K6958_14405).
Step 2: alpha-D-Glucose 6-phosphate <=> D-Fructose 6-phosphate. Reaction R13199 (pgi), as in step 9 of module M00004.
Step 3: D-Fructose 6-phosphate => D-Fructose 1,6-bisphosphate. ATP + D-Fructose 6-phosphate <=> ADP + D-Fructose 1,6-bisphosphate (R00756, EC 2.7.1.11). Catalysed by 6-phosphofructokinase 1: pfkA (K6958_19590).
Step 4: D-Fructose 1,6-bisphosphate <=> Glycerone phosphate + D-Glyceraldehyde 3-phosphate (R01068, EC 4.1.2.13). Catalysed by fructose-bisphosphate aldolase, class II: fbaA (K6958_16900).
Step 5: Glycerone phosphate <=> D-Glyceraldehyde 3-phosphate. D-Glyceraldehyde 3-phosphate <=> Glycerone phosphate (R01015, EC 5.3.1.1). Catalysed by triosephosphate isomerase (TIM): tpiA (K6958_19575).
Step 6: D-Glyceraldehyde 3-phosphate <=> 3-Phospho-D-glyceroyl phosphate. D-Glyceraldehyde 3-phosphate + Orthophosphate + NAD+ <=> 3-Phospho-D-glyceroyl phosphate + NADH + H+ (R01061, EC 1.2.1.12). Catalysed by glyceraldehyde 3-phosphate dehydrogenase (phosphorylating): gapA (K6958_11470).
Step 7: 3-Phospho-D-glyceroyl phosphate <=> 3-Phospho-D-glycerate. ATP + 3-Phospho-D-glycerate <=> ADP + 3-Phospho-D-glyceroyl phosphate (R01512, EC 2.7.2.3). Catalysed by phosphoglycerate kinase: pgk (K6958_16905).
Step 8: 3-Phospho-D-glycerate <=> 2-Phospho-D-glycerate. 2-Phospho-D-glycerate <=> 3-Phospho-D-glycerate (R01518, EC 5.4.2.11). Catalysed by 2,3-bisphosphoglycerate-dependent phosphoglycerate mutase: gpmA (K6958_07000); 2,3-bisphosphoglycerate-dependent phosphoglycerate mutase: gpmB (K6958_03620).
Step 9: 2-Phospho-D-glycerate <=> Phosphoenolpyruvate. 2-Phospho-D-glycerate <=> Phosphoenolpyruvate + H2O (R00658, EC 4.2.1.11). Catalysed by enolase 1/2/3: eno (K6958_16365).
Step 10: Phosphoenolpyruvate => Pyruvate. ATP + Pyruvate <=> ADP + Phosphoenolpyruvate (R00200, EC 2.7.1.40). Catalysed by pyruvate kinase: pykF (K6958_09970), pyk (K6958_11955).

[Citrate cycle (TCA cycle, Krebs cycle) (module M00009, complete in this genome)]
Step 1: Acetyl-CoA + Oxaloacetate <=> Citrate. Citrate + CoA <=> Acetyl-CoA + H2O + Oxaloacetate (R00351, EC 2.3.3.1). Catalysed by citrate synthase: K6958_06830.
Step 2: Citrate => Isocitrate. Citrate <=> cis-Aconitate + H2O (R01325, EC 4.2.1.3). Catalysed by aconitate hydratase: acnA (K6958_11175); aconitate hydratase 2 / 2-methylisocitrate dehydratase: acnB (K6958_04120). Then: Isocitrate <=> cis-Aconitate + H2O (R01900, EC 4.2.1.3). Catalysed by aconitate hydratase: acnA; aconitate hydratase 2 / 2-methylisocitrate dehydratase: acnB. Alternatively: Citrate <=> Isocitrate (R01324, EC 4.2.1.3). Catalysed by aconitate hydratase: acnA; aconitate hydratase 2 / 2-methylisocitrate dehydratase: acnB.
Step 3: Isocitrate => 2-Oxoglutarate. Isocitrate + NADP+ <=> Oxalosuccinate + NADPH + H+ (R01899, EC 1.1.1.42). Catalysed by isocitrate dehydrogenase: icd (K6958_08835). Then: Oxalosuccinate <=> 2-Oxoglutarate + CO2 (R00268, EC 1.1.1.42). Catalysed by isocitrate dehydrogenase: icd. Alternatively: Isocitrate + NADP+ <=> 2-Oxoglutarate + CO2 + NADPH + H+ (R00267, EC 1.1.1.42). Catalysed by isocitrate dehydrogenase: icd.
Step 4: 2-Oxoglutarate + Enzyme N6-(lipoyl)lysine => [Dihydrolipoyllysine-residue succinyltransferase] S-succinyldihydrolipoyllysine. 2-Oxoglutarate + Thiamin diphosphate <=> 3-Carboxy-1-hydroxypropyl-ThPP + CO2 (R00621, EC 1.2.4.2). Catalysed by 2-oxoglutarate dehydrogenase E1 component: sucA (K6958_06855). Then: 3-Carboxy-1-hydroxypropyl-ThPP + Enzyme N6-(lipoyl)lysine <=> [Dihydrolipoyllysine-residue succinyltransferase] S-succinyldihydrolipoyllysine + Thiamin diphosphate (R03316, EC 1.2.4.2). Catalysed by 2-oxoglutarate dehydrogenase E1 component: sucA. Alternatively: 2-Oxoglutarate + Enzyme N6-(lipoyl)lysine <=> [Dihydrolipoyllysine-residue succinyltransferase] S-succinyldihydrolipoyllysine + CO2 (R01700, EC 1.2.4.2). Catalysed by 2-oxoglutarate dehydrogenase E1 component: sucA.
Step 5: [Dihydrolipoyllysine-residue succinyltransferase] S-succinyldihydrolipoyllysine => Succinyl-CoA + Enzyme N6-(dihydrolipoyl)lysine. Succinyl-CoA + Enzyme N6-(dihydrolipoyl)lysine <=> CoA + [Dihydrolipoyllysine-residue succinyltransferase] S-succinyldihydrolipoyllysine (R02570, EC 2.3.1.61). Catalysed by 2-oxoglutarate dehydrogenase E2 component (dihydrolipoamide succinyltransferase): odhB (K6958_06860).
Step 6: Enzyme N6-(dihydrolipoyl)lysine => Enzyme N6-(lipoyl)lysine. Enzyme N6-(dihydrolipoyl)lysine + NAD+ <=> Enzyme N6-(lipoyl)lysine + NADH + H+ (R07618, EC 1.8.1.4). Catalysed by dihydrolipoyl dehydrogenase: lpdA (K6958_04100).
Step 7: Succinyl-CoA <=> Succinate. ATP + Succinate + CoA <=> ADP + Orthophosphate + Succinyl-CoA (R00405, EC 6.2.1.5). Catalysed by succinyl-CoA synthetase alpha subunit: sucD (K6958_06870); succinyl-CoA synthetase beta subunit: sucC (K6958_06865).
Step 8: Succinate <=> Fumarate. Quinone + Succinate <=> Hydroquinone + Fumarate (R02164, EC 1.3.5.1). Catalysed by succinate dehydrogenase flavoprotein subunit: sdhA (K6958_06845); succinate dehydrogenase iron-sulfur subunit: K6958_06850; succinate dehydrogenase cytochrome b subunit: sdhC (K6958_06835); succinate dehydrogenase membrane anchor subunit: sdhD (K6958_06840); succinate dehydrogenase flavoprotein subunit: frdA (K6958_18085); succinate dehydrogenase iron-sulfur subunit: K6958_18090; succinate dehydrogenase subunit C: frdC (K6958_18095); succinate dehydrogenase subunit D: frdD (K6958_18100).
Step 9: Fumarate <=> (S)-Malate. (S)-Malate <=> Fumarate + H2O (R01082, EC 4.2.1.2). Catalysed by fumarate hydratase, class II: fumC (K6958_10250).
Step 10: (S)-Malate => Oxaloacetate. (S)-Malate + NAD+ <=> Oxaloacetate + NADH + H+ (R00342, EC 1.1.1.37). Catalysed by malate dehydrogenase: mdh (K6958_02395). Alternatively: (S)-Malate + Quinone <=> Oxaloacetate + Hydroquinone (R00361, EC 1.1.5.4). Catalysed by malate dehydrogenase (quinone): mqo (K6958_00840), mqo (K6958_10435).

[Glycine cleavage system (module M00621, complete in this genome)]
Step 1: Glycine + Lipoylprotein <=> [Protein]-S8-aminomethyldihydrolipoyllysine + CO2 (R03425, EC 1.4.4.2). Catalysed by glycine cleavage system P protein (glycine dehydrogenase): gcvP (K6958_16820).
Step 2: [Protein]-S8-aminomethyldihydrolipoyllysine + Tetrahydrofolate <=> Dihydrolipoylprotein + 5,10-Methylenetetrahydrofolate + Ammonia (R04125, EC 2.1.2.10). Catalysed by glycine cleavage system T protein (aminomethyltransferase): gcvT (K6958_16830).
Step 3: Dihydrolipoylprotein => Lipoylprotein. Dihydrolipoylprotein + NAD+ <=> Lipoylprotein + NADH + H+ (R03815, EC 1.8.1.4). Catalysed by dihydrolipoyl dehydrogenase: lpdA.
Step 4: From the substrate of step 2: Glycine + Tetrahydrofolate => Ammonia + 5,10-Methylenetetrahydrofolate. Glycine + Tetrahydrofolate + NAD+ <=> 5,10-Methylenetetrahydrofolate + Ammonia + CO2 + NADH + H+ (R01221, EC 1.4.1.27). Catalysed by glycine cleavage system P protein (glycine dehydrogenase): gcvP; dihydrolipoyl dehydrogenase: lpdA; glycine cleavage system T protein (aminomethyltransferase): gcvT; glycine cleavage system H protein: gcvH (K6958_16825).

[Serine biosynthesis, glycerate-3P => serine (module M00020, complete in this genome)]
Step 1: 3-Phospho-D-glycerate => 3-Phosphonooxypyruvate. 3-Phospho-D-glycerate + NAD+ <=> 3-Phosphonooxypyruvate + NADH + H+ (R01513, EC 1.1.1.95). Catalysed by D-3-phosphoglycerate dehydrogenase / 2-oxoglutarate reductase: K6958_04160, serA (K6958_16870).
Step 2: 3-Phosphonooxypyruvate => O-Phospho-L-serine. O-Phospho-L-serine + 2-Oxoglutarate <=> 3-Phosphonooxypyruvate + L-Glutamate (R04173, EC 2.6.1.52). Catalysed by phosphoserine aminotransferase: serC (K6958_07810).
Step 3: O-Phospho-L-serine => L-Serine. O-Phospho-L-serine + H2O <=> L-Serine + Orthophosphate (R00582, EC 3.1.3.3). Catalysed by phosphoserine phosphatase: serB (K6958_03565).

[Cysteine biosynthesis, serine => cysteine (module M00021, complete in this genome)]
Step 1: L-Serine => O-Acetyl-L-serine. L-Serine + Acetyl-CoA <=> O-Acetyl-L-serine + CoA (R00586, EC 2.3.1.30). Catalysed by serine O-acetyltransferase: cysE (K6958_19625).
Step 2: O-Acetyl-L-serine + Hydrogen sulfide => L-Cysteine. O-Acetyl-L-serine + Hydrogen sulfide <=> L-Cysteine + Acetate (R00897, EC 2.5.1.47). Catalysed by cysteine synthase: K6958_05970, cysK (K6958_14520).

[Phosphate acetyltransferase-acetate kinase pathway, acetyl-CoA => acetate (module M00579, complete in this genome)]
Step 1: Acetyl-CoA <=> Acetyl phosphate. Acetyl-CoA + Orthophosphate <=> CoA + Acetyl phosphate (R00230, EC 2.3.1.8). Catalysed by phosphate acetyltransferase: pta (K6958_14025).
Step 2: Acetyl phosphate <=> Acetate. ATP + Acetate <=> ADP + Acetyl phosphate (R00315, EC 2.7.2.1). Catalysed by acetate kinase: ackA (K6958_14020).

[Reductive pentose phosphate cycle (Calvin cycle) (module M00165, partly present)]
Step 1: CO2 + D-Ribulose 1,5-bisphosphate => 3-Phospho-D-glycerate. Reaction R00024.
Step 2: 3-Phospho-D-glycerate <=> 3-Phospho-D-glyceroyl phosphate. Reaction R01512 (pgk), as in step 7 of module M00001.
Step 3: 3-Phospho-D-glyceroyl phosphate <=> D-Glyceraldehyde 3-phosphate. Reaction R01061 (gapA), as in step 6 of module M00001.
Step 4: D-Glyceraldehyde 3-phosphate <=> Glycerone phosphate. Reaction R01015 (tpiA), as in step 5 of module M00001.
Step 5: D-Glyceraldehyde 3-phosphate + Glycerone phosphate <=> D-Fructose 1,6-bisphosphate. Reaction R01068 (fbaA), as in step 4 of module M00001.
Step 6: D-Fructose 1,6-bisphosphate => D-Fructose 6-phosphate. D-Fructose 1,6-bisphosphate + H2O <=> D-Fructose 6-phosphate + Orthophosphate (R00762, EC 3.1.3.11). Catalysed by fructose-1,6-bisphosphatase II: glpX (K6958_19550); fructose-1,6-bisphosphatase I: fbp (K6958_17810).
Step 7: D-Fructose 6-phosphate + D-Glyceraldehyde 3-phosphate <=> D-Erythrose 4-phosphate + D-Xylulose 5-phosphate. Reaction R01067 (tkt), as in step 8 of module M00004.
Step 8: D-Erythrose 4-phosphate + Glycerone phosphate => Sedoheptulose 1,7-bisphosphate. Sedoheptulose 1,7-bisphosphate <=> Glycerone phosphate + D-Erythrose 4-phosphate (R01829, EC 4.1.2.13). Catalysed by fructose-bisphosphate aldolase, class II: fbaA.
Step 9: From the product of step 7: D-Erythrose 4-phosphate + D-Fructose 6-phosphate <=> Sedoheptulose 7-phosphate + D-Glyceraldehyde 3-phosphate. Reaction R08575 (tal), as in step 7 of module M00004.
Step 10: From the product of step 8: Sedoheptulose 1,7-bisphosphate => Sedoheptulose 7-phosphate. Reaction R01845.
Step 11: Sedoheptulose 7-phosphate + D-Glyceraldehyde 3-phosphate <=> D-Ribose 5-phosphate + D-Xylulose 5-phosphate. Reaction R01641 (tkt), as in step 6 of module M00004.
Step 12: D-Ribose 5-phosphate <=> D-Ribulose 5-phosphate. Reaction R01056 (rpiA), as in step 5 of module M00004.
Step 13: From the product of step 11: D-Xylulose 5-phosphate <=> D-Ribulose 5-phosphate. Reaction R01529 (rpe), as in step 4 of module M00004.
Step 14: D-Ribulose 5-phosphate => D-Ribulose 1,5-bisphosphate. ATP + D-Ribulose 5-phosphate <=> ADP + D-Ribulose 1,5-bisphosphate (R01523, EC 2.7.1.19). Catalysed by phosphoribulokinase: K6958_01820.

[Semi-phosphorylative Entner-Doudoroff pathway, gluconate => glycerate-3P (module M00308, partly present)]
Step 1: D-Gluconic acid => 2-Dehydro-3-deoxy-D-gluconate. Reaction R01538.
Step 2: 2-Dehydro-3-deoxy-D-gluconate => 2-Dehydro-3-deoxy-6-phospho-D-gluconate. ATP + 2-Dehydro-3-deoxy-D-gluconate <=> ADP + 2-Dehydro-3-deoxy-6-phospho-D-gluconate (R01541, EC 2.7.1.45). Catalysed by 2-dehydro-3-deoxygluconokinase: K6958_00070, K6958_00765.
Step 3: 2-Dehydro-3-deoxy-6-phospho-D-gluconate <=> D-Glyceraldehyde 3-phosphate + Pyruvate (R05605, EC 4.1.2.14). Catalysed by 2-dehydro-3-deoxyphosphogluconate aldolase / (4S)-4-hydroxy-2-oxoglutarate aldolase: K6958_11915.
Step 4: D-Glyceraldehyde 3-phosphate <=> 3-Phospho-D-glyceroyl phosphate. Reaction R01061 (gapA), as in step 6 of module M00001.
Step 5: 3-Phospho-D-glyceroyl phosphate <=> 3-Phospho-D-glycerate. Reaction R01512 (pgk), as in step 7 of module M00001.

[C4-dicarboxylic acid cycle, phosphoenolpyruvate carboxykinase type (module M00170, partly present)]
Step 1: Phosphoenolpyruvate => Oxaloacetate. Orthophosphate + Oxaloacetate <=> H2O + Phosphoenolpyruvate + CO2 (R00345, EC 4.1.1.31). Catalysed by phosphoenolpyruvate carboxylase: ppc (K6958_19435).
Step 2: Oxaloacetate <=> L-Aspartate. Reaction R00355.
Step 3: L-Aspartate <=> Oxaloacetate. Reaction R00355.
Step 4: Oxaloacetate => Phosphoenolpyruvate. ATP + Oxaloacetate <=> ADP + Phosphoenolpyruvate + CO2 (R00341, EC 4.1.1.49). Catalysed by phosphoenolpyruvate carboxykinase (ATP): pckA (K6958_01660).

[Further reactions]
  Acetyl-CoA => Malonyl-CoA. ATP + Acetyl-CoA + HCO3- <=> ADP + Orthophosphate + Malonyl-CoA (R00742, EC 6.4.1.2). Catalysed by acetyl-CoA carboxylase, biotin carboxylase subunit: accC (K6958_02280); acetyl-CoA carboxylase carboxyl transferase subunit alpha: accA (K6958_04485); acetyl-CoA carboxylase carboxyl transferase subunit beta: accD (K6958_14130); acetyl-CoA carboxylase biotin carboxyl carrier protein: accB (K6958_02285).
  3-Hydroxypropionyl-CoA => Propenoyl-CoA. 3-Hydroxypropionyl-CoA <=> Propenoyl-CoA + H2O (R03045, EC 4.2.1.17). Catalysed by 3-hydroxyacyl-CoA dehydrogenase / enoyl-CoA hydratase / 3-hydroxybutyryl-CoA epimerase: fadJ (K6958_14235); 3-hydroxyacyl-CoA dehydrogenase / enoyl-CoA hydratase / 3-hydroxybutyryl-CoA epimerase / enoyl-CoA isomerase: fadB (K6958_18920).
  Crotonoyl-CoA <=> (S)-3-Hydroxybutanoyl-CoA. (S)-3-Hydroxybutanoyl-CoA <=> Crotonoyl-CoA + H2O (R03026, EC 4.2.1.17). Catalysed by 3-hydroxyacyl-CoA dehydrogenase / enoyl-CoA hydratase / 3-hydroxybutyryl-CoA epimerase: fadJ; 3-hydroxyacyl-CoA dehydrogenase / enoyl-CoA hydratase / 3-hydroxybutyryl-CoA epimerase / enoyl-CoA isomerase: fadB.
  (S)-3-Hydroxybutanoyl-CoA <=> Acetoacetyl-CoA. (S)-3-Hydroxybutanoyl-CoA + NAD+ <=> Acetoacetyl-CoA + NADH + H+ (R01975, EC 1.1.1.35). Catalysed by 3-hydroxyacyl-CoA dehydrogenase / enoyl-CoA hydratase / 3-hydroxybutyryl-CoA epimerase: fadJ; 3-hydroxyacyl-CoA dehydrogenase / enoyl-CoA hydratase / 3-hydroxybutyryl-CoA epimerase / enoyl-CoA isomerase: fadB.
  Pyruvate => Phosphoenolpyruvate. ATP + Pyruvate + H2O <=> AMP + Phosphoenolpyruvate + Orthophosphate (R00199, EC 2.7.9.2). Catalysed by pyruvate, water dikinase: ppsA (K6958_09895).
  Hydrogen peroxide => Oxygen. 2 Hydrogen peroxide <=> Oxygen + 2 H2O (R00009, EC 1.11.1.6). Catalysed by catalase: katE (K6958_09720), K6958_13855.
  Glycine => L-Serine. 5,10-Methylenetetrahydrofolate + Glycine + H2O <=> Tetrahydrofolate + L-Serine (R00945, EC 2.1.2.1). Catalysed by glycine hydroxymethyltransferase: K6958_15225.
  (S)-Malate <=> Pyruvate. (S)-Malate + NAD+ <=> Pyruvate + CO2 + NADH + H+ (R00214, EC 1.1.1.38). Catalysed by malate dehydrogenase (oxaloacetate-decarboxylating): K6958_13420.
  Acetate => Acetyl-CoA. ATP + Acetate + CoA <=> AMP + Diphosphate + Acetyl-CoA (R00235, EC 6.2.1.1). Catalysed by acetyl-CoA synthetase: acs (K6958_18340).
  CO2 => Formate. CO2 + Hydrogen <=> Formate (R12754, EC 1.17.98.5). Catalysed by formate dehydrogenase (hydrogenase) / hydrogen-dependent carbon dioxide reductase: fdhF (K6958_05390).
  10-Formyltetrahydrofolate => 5,10-Methenyltetrahydrofolate. 5,10-Methenyltetrahydrofolate + H2O <=> 10-Formyltetrahydrofolate + H+ (R01655, EC 3.5.4.9). Catalysed by methylenetetrahydrofolate dehydrogenase (NADP+) / methenyltetrahydrofolate cyclohydrolase: folD (K6958_06230).
  5,10-Methenyltetrahydrofolate => 5,10-Methylenetetrahydrofolate. 5,10-Methylenetetrahydrofolate + NADP+ <=> 5,10-Methenyltetrahydrofolate + NADPH (R01220, EC 1.5.1.5). Catalysed by methylenetetrahydrofolate dehydrogenase (NADP+) / methenyltetrahydrofolate cyclohydrolase: folD.
  5,10-Methylenetetrahydrofolate => 5-Methyltetrahydrofolate. 5-Methyltetrahydrofolate + NAD+ <=> 5,10-Methylenetetrahydrofolate + NADH + H+ (R07168, EC 1.5.1.54). Catalysed by methylenetetrahydrofolate reductase (NADH): metF (K6958_19440).
  3-Oxopropanoate => Acetyl-CoA. 3-Oxopropanoate + CoA + NAD+ <=> Acetyl-CoA + CO2 + NADH + H+ (R00705, EC 1.2.1.18, 1.2.1.27). Catalysed by malonate-semialdehyde dehydrogenase (acetylating) / methylmalonate-semialdehyde dehydrogenase: K6958_01200.
  3-Oxopropanoate => Acetyl-CoA. 3-Oxopropanoate + CoA + NADP+ <=> Acetyl-CoA + CO2 + NADPH + H+ (R00706, EC 1.2.1.18). Catalysed by malonate-semialdehyde dehydrogenase (acetylating) / methylmalonate-semialdehyde dehydrogenase: K6958_01200.
  (S)-Malate <=> Pyruvate + CO2. (S)-Malate + NADP+ <=> Pyruvate + CO2 + NADPH + H+ (R00216, EC 1.1.1.40). Catalysed by malate dehydrogenase (oxaloacetate-decarboxylating)(NADP+): maeB (K6958_14660).
  D-Ribose 5-phosphate <=> 5-Phospho-alpha-D-ribose 1-diphosphate. ATP + D-Ribose 5-phosphate <=> AMP + 5-Phospho-alpha-D-ribose 1-diphosphate (R01049, EC 2.7.6.1). Catalysed by ribose-phosphate pyrophosphokinase: prs (K6958_09490).
  2-Oxoglutarate <=> L-Glutamate. L-Glutamate + NADP+ + H2O <=> 2-Oxoglutarate + Ammonia + NADPH + H+ (R00248, EC 1.4.1.3). Catalysed by glutamate dehydrogenase (NAD(P)+): K6958_09190.
  (Z)-But-2-ene-1,2,3-tricarboxylate <=> (2S,3R)-3-Hydroxybutane-1,2,3-tricarboxylate. (2S,3R)-3-Hydroxybutane-1,2,3-tricarboxylate <=> (Z)-But-2-ene-1,2,3-tricarboxylate + H2O (R04425, EC 4.2.1.99). Catalysed by aconitate hydratase 2 / 2-methylisocitrate dehydratase: acnB; aconitate hydratase A / 2-methylisocitrate dehydratase: acnA.
  Pyruvate => Acetyl-CoA. Pyruvate + CoA + NAD+ <=> Acetyl-CoA + CO2 + NADH + H+ (R00209, EC 1.2.1.104). Catalysed by pyruvate dehydrogenase E1 component: aceE (K6958_04090); dihydrolipoyl dehydrogenase: lpdA; pyruvate dehydrogenase E2 component (dihydrolipoyllysine-residue acetyltransferase): aceF (K6958_04095).
  2-Oxoglutarate => Succinyl-CoA. 2-Oxoglutarate + CoA + NAD+ <=> Succinyl-CoA + CO2 + NADH + H+ (R08549, EC 1.2.1.105). Catalysed by 2-oxoglutarate dehydrogenase E1 component: sucA; dihydrolipoyl dehydrogenase: lpdA; 2-oxoglutarate dehydrogenase E2 component (dihydrolipoamide succinyltransferase): odhB.
  alpha-D-Glucose 6-phosphate <=> beta-D-Fructose 6-phosphate (R02740, EC 5.3.1.9). Catalysed by glucose-6-phosphate isomerase: pgi.
  L-Serine => Ammonia + Pyruvate. L-Serine <=> Pyruvate + Ammonia (R00220, EC 4.3.1.17, 4.3.1.19). Catalysed by L-serine dehydratase: K6958_11635; threonine dehydratase: ilvA (K6958_19290).
  Ammonia => Carbamoyl phosphate. ATP + Ammonia + HCO3- <=> ADP + Carbamoyl phosphate + H2O (R00150, EC 2.7.2.2). Catalysed by carbamate kinase: K6958_05365.
  Formate => CO2. Formate + NAD+ <=> H+ + CO2 + NADH (R00519, EC 1.17.1.9). Catalysed by formate dehydrogenase major subunit: fdhF (K6958_09790); formate dehydrogenase iron-sulfur subunit: fdxH (K6958_00550); formate dehydrogenase subunit gamma: fdoI (K6958_00545).
  D-Gluconic acid => 6-Phospho-D-gluconate. ATP + D-Gluconic acid <=> ADP + 6-Phospho-D-gluconate (R01737, EC 2.7.1.12). Catalysed by gluconokinase: gntK (K6958_01395).
  Formaldehyde => Formate. S-Formylglutathione + H2O <=> Formate + Glutathione (R00527, EC 3.1.2.12). Catalysed by S-formylglutathione hydrolase: fghA (K6958_13480).
  Formaldehyde => Formate. Formaldehyde + NAD+ + H2O <=> Formate + NADH + H+ (R00604, EC 1.2.1.46). Catalysed by glutathione-independent formaldehyde dehydrogenase: K6958_20525.
  Formaldehyde => Formate. S-(Hydroxymethyl)glutathione + NAD+ <=> S-Formylglutathione + NADH + H+ (R06983, EC 1.1.1.284). Catalysed by S-(hydroxymethyl)glutathione dehydrogenase / alcohol dehydrogenase: K6958_13475, K6958_20545.

[Modules complete in this genome]
  Serine biosynthesis, glycerate-3P => serine (M00020)
  Cysteine biosynthesis, serine => cysteine (M00021)
  Citrate cycle, first carbon oxidation, oxaloacetate => 2-oxoglutarate (M00010)
  Citrate cycle, second carbon oxidation, 2-oxoglutarate => oxaloacetate (M00011)
  Glycolysis, core module involving three-carbon compounds (M00002)
  Pentose phosphate pathway (Pentose phosphate cycle) (M00004)
  PRPP biosynthesis, ribose-5P => PRPP (M00005)
  Pentose phosphate pathway, oxidative phase, glucose-6P => ribulose-5P (M00006)
  Glycolysis (Embden-Meyerhof pathway), glucose => pyruvate (M00001)
  Pentose phosphate pathway, non-oxidative phase, fructose-6P => ribose-5P (M00007)
  Citrate cycle (TCA cycle, Krebs cycle) (M00009)
  Glycine cleavage system (M00621)
  Phosphate acetyltransferase-acetate kinase pathway, acetyl-CoA => acetate (M00579)
  CAM (Crassulacean acid metabolism), dark (M00168)
  Pyruvate oxidation, pyruvate => acetyl-CoA (M00307)
